Pathway: Caprolactam degradation - Moraxella catarrhalis 25240
KEGG pathway mcs00930
Organism: Moraxella catarrhalis 25240 (Prokaryotes > Bacteria > other Gammaproteobacteria > Moraxella)
The steps and any description are KEGG's general ones. This genome's genes are matched to them by orthology.
Class: Metabolism > Xenobiotics biodegradation and metabolism

Reactions:
  5-Carboxy-2-pentenoyl-CoA => (3S)-3-Hydroxyadipyl-CoA. 5-Carboxy-2-pentenoyl-CoA + H2O <=> (3S)-3-Hydroxyadipyl-CoA (R06942, EC 4.2.1.17). Catalysed by 3-hydroxyacyl-CoA dehydrogenase / enoyl-CoA hydratase / 3-hydroxybutyryl-CoA epimerase / enoyl-CoA isomerase: fadB (DR90_1804).
  (3S)-3-Hydroxyadipyl-CoA => 3-Oxoadipyl-CoA. (3S)-3-Hydroxyadipyl-CoA + NAD+ <=> 3-Oxoadipyl-CoA + NADH + H+ (R06941, EC 1.1.1.35). Catalysed by 3-hydroxyacyl-CoA dehydrogenase / enoyl-CoA hydratase / 3-hydroxybutyryl-CoA epimerase / enoyl-CoA isomerase: fadB.
